One subsystem of iGD1575 (diCenzo-GC/Tn-Core), a genome-scale metabolic model of an organism or community that the file does not name: 20 reactions and 33 genes.
The model file names no subsystems; reactions are grouped by the subsystem or pathway that their identifiers have in BiGG, VMH, KEGG or MetaCyc, so a group may be only a fragment of its pathway.

- deoxyribose-1-phosphate <-> deoxyribose-5-phosphate in the cytosol. 2-Deoxy-D-ribose 1-phosphate 1,5-phosphomutase (EC 5.4.2.7), encoded by smc04119.
- ADP + deoxyribose-5-phosphate <-> ATP + Thyminose in the cytosol. Deoxyribokinase (EC 2.7.1.15), encoded by smc04124.
- deoxyribose-5-phosphate <-> Acetaldehyde + Glyceraldehyde3-phosphate in the cytosol. 2-Deoxy-D-ribose-5-phosphate acetaldehyde-lyase (EC 4.1.2.4), encoded by smc02333 or smb21300.
- Glyceraldehyde3-phosphate + Sedoheptulose7-phosphate <-> D-Xylulose5-phosphate + ribose-5-phosphate in the cytosol. Sedoheptulose-7-phosphate:D-glyceraldehyde-3-phosphate (EC 2.2.1.1), encoded by (smc03978 or smb20200 or smc02342) or smc00269 or smc00270.
- ATP + D-Ribose <-> ADP + ribose-5-phosphate in the cytosol. ATP:D-ribose 5-phosphotransferase (EC 2.7.1.15), encoded by smc01103.
- ATP + ribose-5-phosphate <-> AMP + PRPP in the cytosol. ATP:D-ribose-5-phosphate pyrophosphotransferase (EC 2.7.6.1), encoded by smc02686.
- ribose-5-phosphate <-> D-Ribulose5-phosphate in the cytosol. D-Ribose-5-phosphate ketol-isomerase (EC 5.3.1.6), encoded by (smc01613 or smb20371) or smc00152.
- D-Ribulose5-phosphate <-> D-Xylulose5-phosphate in the cytosol. D-Ribulose-5-phosphate 3-epimerase (EC 5.1.3.1), encoded by smc00511 or smb20195.
- H+ + D-Xylulose5-phosphate + Phosphate -> Acetylphosphate + H2O + Glyceraldehyde3-phosphate in the cytosol. D-Xylulose 5-phosphate D-glyceraldehyde-3-phosphate-lyase (EC 4.1.2.22, 4.1.2.9), encoded by sma1084 or smc04146.
- Glyceraldehyde3-phosphate + Sedoheptulose7-phosphate <-> D-fructose-6-phosphate + D-Erythrose4-phosphate in the cytosol. Sedoheptulose-7-phosphate:D-glyceraldehyde-3-phosphate (EC 2.2.1.2), encoded by smc02495.
- 2-Keto-3-deoxy-6-phosphogluconate <-> Glyceraldehyde3-phosphate + Pyruvate in the cytosol. 2-dehydro-3-deoxy-D-gluconate-6-phosphate (EC 4.1.2.-, 4.1.2.14), encoded by smc02043 or smc03153.
- Ribose 1-phosphate <-> ribose-5-phosphate in the cytosol. D-Ribose 1,5-phosphomutase (EC 5.4.2.2, 5.4.2.7), encoded by smc04119.
- NADP + beta-D-Glucose 6-phosphate <-> H+ + NADPH + 6-phospho-D-glucono-1-5-lactone in the cytosol. beta-D-Glucose-6-phosphate:NADP+ 1-oxoreductase (EC 1.1.1.49), encoded by smc03070.
- H2O + 6-phospho-D-glucono-1-5-lactone -> H+ + 6-Phospho-D-gluconate in the cytosol. 6-Phospho-D-glucono-1,5-lactone lactonohydrolase (EC 3.1.1.31), encoded by smc03069.
- 6-Phospho-D-gluconate -> H2O + 2-Keto-3-deoxy-6-phosphogluconate in the cytosol. 6-Phospho-D-gluconate hydro-lyase (EC 4.2.1.12), encoded by smc03068 or sma0235.
- ATP + 2-keto-3-deoxygluconate <-> ADP + 2-Keto-3-deoxy-6-phosphogluconate in the cytosol. ATP:2-dehydro-3-deoxy-D-gluconate 6-phosphotransferase (EC 2.7.1.178, 2.7.1.45), encoded by smc01531.
- NADP + 6-Phospho-D-gluconate -> CO2 + NADPH + D-Ribulose5-phosphate in the cytosol. 6-Phospho-D-gluconate:NADP+ 2-oxidoreductase (decarboxylating) (EC 1.1.1.351, 1.1.1.44), encoded by smc04262.
- ATP + GLCN <-> ADP + 6-Phospho-D-gluconate in the cytosol. ATP:D-Gluconate 6-phosphotransferase (EC 2.7.1.12), encoded by smb21119 or smb21355.
- H2O + Gluconolactone -> H+ + GLCN in the cytosol. D-Glucono-1,5-lactone lactonohydrolase (EC 3.1.1.17), encoded by sma0196 or smb20453.
- GLCN -> H2O + 2-keto-3-deoxygluconate in the cytosol. D-gluconate hydro-lyase (EC 4.2.1.140, 4.2.1.39), encoded by sma0064 or smb20510.

Subsystem: Pentose phosphate pathway